AGORA2 Lactobacillus plantarum UCMA 3037: Flavonoid, isoflavonoid, and polyphenol metabolism
Organism: Lactobacillus plantarum UCMA 3037
17 reactions and 21 genes.
Reactions are grouped by the subsystem they have in other AGORA2 strains.

1. S-Adenosyl-L-methionine:zymosterol C-methyltransferase
   S-Adenosyl-L-methionine + zymosterol <-> S-Adenosyl-L-homocysteine + Fecosterol + proton  (cytoplasm)
   Genes: H073_RS01600 or C7M33_RS14185 [WP_003640579.1]

2. S-Adenosyl-L-methionine: Cycloartenol Methyltransferase
   S-Adenosyl-L-methionine + Cycloartenol <-> 24-Methylenecycloartanol + S-Adenosyl-L-homocysteine + proton  (cytoplasm)
   Genes: H073_RS01600 or C7M33_RS14185 [WP_003640579.1]

3. S-Adenosyl-L-methionine:5,7,4-trihydroxyflavone 4-O-methyltransferase
   S-Adenosyl-L-methionine + Apigenin <-> Acacetin + S-Adenosyl-L-homocysteine + proton  (cytoplasm)
   Genes: H073_RS02290 or WP_003645106.1 or C7M33_RS04355 [WP_003642409.1] or H073_RS04275

4. hydroxycinnamoyl-CoA:anthocyanidin 3,5-diglucoside 5-O-glucoside-6-O-hydroxycinnamoyltransferase
   Caffeoyl-CoA + Pelargonidin 3,5-di-beta-D-glucoside <-> Coenzyme A + proton + Pelargonidin 3-glucoside 5-caffeoylglucoside  (cytoplasm)
   Genes: H073_RS13740

5. hydroxycinnamoyl-CoA:anthocyanidin 3,5-diglucoside 5-O-glucoside-6-O-hydroxycinnamoyltransferase
   Caffeoyl-CoA + Delphinidin 3,5-diglucoside <-> Coenzyme A + Delphinidin 3-glucoside 5-caffoyl-glucoside + proton  (cytoplasm)
   Genes: H073_RS13740

6. hydroxycinnamoyl-CoA:anthocyanidin 3,5-diglucoside 5-O-glucoside-6-O-hydroxycinnamoyltransferase
   4-coumaroyl-CoA(4-) + Pelargonidin 3,5-di-beta-D-glucoside <-> Pelargonidin 3-O-beta-D-glucoside 5-O-(6-coumaroyl-beta-D-glucoside) + Coenzyme A  (cytoplasm)
   Genes: H073_RS13740

7. hydroxycinnamoyl-CoA:anthocyanidin 3,5-diglucoside 5-O-glucoside-6-O-hydroxycinnamoyltransferase
   4-coumaroyl-CoA(4-) + Delphinidin 3,5-diglucoside <-> Delphinidin 3-O-beta-D-glucoside 5-O-(6-coumaroyl-beta-D-glucoside) + Coenzyme A  (cytoplasm)
   Genes: H073_RS13740

8. hydroxycinnamoyl-CoA:anthocyanidin 3,5-diglucoside 5-O-glucoside-6-O-hydroxycinnamoyltransferase
   Caffeoyl-CoA + Cyanin <-> Cyanidin 3-glucoside 5-caffeoylglucoside + Coenzyme A + proton  (cytoplasm)
   Genes: H073_RS13740

9. hydroxycinnamoyl-CoA:anthocyanidin 3,5-diglucoside 5-O-glucoside-6-O-hydroxycinnamoyltransferase
   4-coumaroyl-CoA(4-) + Cyanin <-> Cyanidin 3-O-beta-D-glucoside 5-O-(6-coumaroyl-beta-D-glucoside) + Coenzyme A  (cytoplasm)
   Genes: H073_RS13740

10. 4-Methylumbelliferyl-acetate acylhydrolase
   4-Methylumbelliferyl acetate + Water <-> Acetate + proton + Hymecromone  (cytoplasm)
   Genes: H073_RS08865

11. (R)-mandelate:NAD+ 2-oxidoreductase
   Nicotinamide adenine dinucleotide + (R)-Mandelate <-> Benzoylformate + proton + Nicotinamide adenine dinucleotide - reduced  (cytoplasm)
   Genes: H073_RS14370 or C7M33_RS01970 [WP_003642703.1]

12. (R)-(+)-Citronellal:NAD+ Oxidoreductase
   Water + Nicotinamide adenine dinucleotide + (R)-(+)-Citronellal <-> Citronellate + 2 proton + Nicotinamide adenine dinucleotide - reduced  (cytoplasm)
   Genes: C7M33_RS01970 [WP_003642703.1] or H073_RS14370

13. (S)-(-)-Citronellal:NAD+ Oxidoreductase
   Water + Nicotinamide adenine dinucleotide + (S)-3,7-Dimethyloct-6-enal <-> Citronellate + 2 proton + Nicotinamide adenine dinucleotide - reduced  (cytoplasm)
   Genes: H073_RS14370 or C7M33_RS01970 [WP_003642703.1]

14. thiomorpholine-3-carboxylate:NADP+ 5,6-oxidoreductase
   Nicotinamide adenine dinucleotide phosphate + Thiomorpholine 3-carboxylate <-> 3,4-Dehydrothiomorpholine-3-carboxylate + proton + Nicotinamide adenine dinucleotide phosphate - reduced  (cytoplasm)
   Genes: C7M33_RS12270 [WP_003643097.1] or WP_003646320.1 or C7M33_RS02555 [WP_003642583.1] or C7M33_RS04610 [WP_003642469.1] or WP_003644728.1

15. thiomorpholine-3-carboxylate:NAD+ 5,6-oxidoreductase
   Nicotinamide adenine dinucleotide + Thiomorpholine 3-carboxylate <-> 3,4-Dehydrothiomorpholine-3-carboxylate + proton + Nicotinamide adenine dinucleotide - reduced  (cytoplasm)
   Genes: WP_003644728.1 or C7M33_RS04610 [WP_003642469.1] or C7M33_RS02555 [WP_003642583.1] or WP_003646320.1 or C7M33_RS12270 [WP_003643097.1]

16. violaxanthin-neoxanthin isomerase (epoxide-opening)
   Violaxanthin <-> Neoxanthin  (cytoplasm)
   Genes: WP_003644030.1 or C7M33_RS02790 [WP_003645837.1] or WP_003644391.1 or H073_RS01245 or H073_RS04295 or C7M33_RS00500 [WP_003640836.1]

17. violaxanthin-neoxanthin isomerase (epoxide-opening)
   9-cis-Neoxanthin <-> 9-cis-Violaxanthin  (cytoplasm)
   Genes: H073_RS01245 or H073_RS04295 or C7M33_RS02790 [WP_003645837.1] or WP_003644391.1 or WP_003644030.1 or C7M33_RS00500 [WP_003640836.1]

Genes: H073_RS01600, C7M33_RS14185, H073_RS13740, H073_RS08865, H073_RS14370, C7M33_RS01970, H073_RS02290, WP_003645106.1, C7M33_RS04355, H073_RS04275, C7M33_RS12270, WP_003646320.1, C7M33_RS02555, C7M33_RS04610, WP_003644728.1, WP_003644030.1, C7M33_RS02790, WP_003644391.1, H073_RS01245, H073_RS04295, C7M33_RS00500